One subsystem of reduced_model_S3 (LewisLabUCSD/iCHO3K), a genome-scale metabolic model of an organism or community that the file does not name: 8 reactions and 8 genes.

reaction | equation | compartment | EC | gene rule | PMID
glycogenin self-glucosylation | 8 udpglucose + tyr-194 of apo-glycogenin protein (primer for glycogen synthesis) -> 8 H+ + 8 udp c9h11n2o12p2 + primed glycogenin (glycogenin-8[1,4-glc]) | cytosol | - | (Gyg1 and Gys2) or (Gyg1 and Gys1) | -
glycogen synthase (ggn -> glygn1) | 3 udpglucose + primed glycogenin (glycogenin-8[1,4-glc]) -> 3 H+ + 3 udp c9h11n2o12p2 + glycogen, structure 1 (glycogenin-11[1,4-glc]) | cytosol | - | (Gyg1 and Gys2) or (Gyg1 and Gys1) | -
1,4-alpha-glucan branching enzyme (glygn1 -> glygn2) | glycogen, structure 1 (glycogenin-11[1,4-glc]) -> glycogen, structure 2 (glycogenin-1,6-{7[1,4-glc], 4[1,4-glc]}) | cytosol | - | Gbe1 | -
Maltodextrin glucosidase (maltotriose), lysosome | h2o + maltotriose c18h32o16 -> d-glucose + maltose c12h22o11 | lysosome | 3.2.1.20 | Gaa | -
alpha-glucosidase, lysosomal | h2o + maltose c12h22o11 -> 2 d-glucose | lysosome | 3.2.1.20 | Gaa | -
Alpha-Amylase | h2o + maltopentaose -> d-glucose + maltotetraose | extracellular space | 3.2.1.20, 3.2.1.74 | LOC100766318 or LOC100767001 | -
Alpha-Amylase | h2o + maltotetraose -> maltotriose c18h32o16 + d-glucose | extracellular space | - | LOC100766318 or LOC100767001 | -
UDPglucose 6-dehydrogenase | h2o + 2 NAD+ + udpglucose -> 3 H+ + 2 NADH + udp-d-glucuronate | cytosol | 1.1.1.22 | LOC100767827 | -

Subsystem: STARCH AND SUCROSE METABOLISM